One subsystem of Path2Models BMID000000140299, a genome-scale metabolic model of Legionella pneumophila (strain Corby): 7 reactions and 10 genes.
The model assigns no subsystems; reactions are grouped by the KEGG pathway of their KEGG reaction, so a group may be only a fragment of its pathway. Arrows are two-way because the pipeline did not curate directions.

1. L-Glutamine amidohydrolase, EC 1.4.1.13, 1.4.7.1, 3.5.1.2, 3.5.1.38, 4.3.3.6, 6.3.5.4, 6.3.5.5
   H2O + L-glutamine zwitterion <=> NH4(+) + L-glutamate  (intracellular)
   Genes: LPC_0319 or LPC_0780 or LPC_1721

2. L-glutamate:NAD+ oxidoreductase (deaminating), EC 1.4.1.2, 1.4.1.3, 1.4.1.4
   H2O + NAD(+) + L-glutamate <=> H(+) + NADH(2-) + NH4(+) + 2-oxoglutarate  (intracellular)
   Genes: LPC_0322 or LPC_1006 or LPC_2234 or LPC_0093

3. L-Glutamate:NADP+ oxidoreductase (deaminating), EC 1.4.1.13, 1.4.1.2, 1.4.1.3, 1.4.1.4
   H2O + NADP(+) + L-glutamate <=> H(+) + NH4(+) + 2-oxoglutarate + NADPH  (intracellular)
   Genes: LPC_2234 or LPC_0093 or LPC_0322 or LPC_1006

4. D-Glutamine amidohydrolase, EC 3.5.1.2, 3.5.1.35, 3.5.1.38
   NH4(+) + D-glutamate <=> D-glutamine + H2O  (intracellular)
   Genes: LPC_0319

5. glutamate racemase, EC 5.1.1.3
   L-glutamate <=> D-glutamate  (intracellular)
   Genes: LPC_1775

6. UDP-N-acetylmuramoyl-L-alanine:D-glutamate ligase(ADP-forming), EC 6.3.2.9
   H(+) + ADP + phosphate + UDP-N-acetylmuramoyl-L-alanyl-D-glutamate(4-) <=> UDP-N-acetylmuramoyl-L-alaninate(3-) + ATP + D-glutamate  (intracellular)
   Genes: LPC_0525

7. UDP-N-acetylmuramate:L-alanine ligase (ADP-forming), EC 6.3.2.8
   H(+) + UDP-N-acetylmuramoyl-L-alaninate(3-) + ADP + phosphate <=> ATP + L-alanine zwitterion + UDP-N-acetyl-alpha-D-muramate  (intracellular)
   Genes: LPC_0527

Subsystem: D-Glutamine and D-glutamate metabolism